A KEGG organism pathway
Organism: Escherichia coli O157:H7 Xuzhou21 (EHEC) (Prokaryotes > Bacteria > Enterobacteria > Escherichia)
Projected from a reference pathway through KEGG orthologs, so not all of it need apply to this organism.

Reaction sequence 1 (genes listed for only part of it):
1) GTP => Formamidopyrimidine nucleoside triphosphate. GTP + H2O <=> Formamidopyrimidine nucleoside triphosphate (R00428, EC 3.5.4.16). Catalysed by GTP cyclohydrolase IA: folE (CDCO157_2808).
2) Formamidopyrimidine nucleoside triphosphate => 2,5-Diaminopyrimidine nucleoside triphosphate. Formamidopyrimidine nucleoside triphosphate + H2O <=> 2,5-Diaminopyrimidine nucleoside triphosphate + Formate (R05046, EC 3.5.4.16). Catalysed by GTP cyclohydrolase IA: folE.
3) 2,5-Diaminopyrimidine nucleoside triphosphate <=> 2,5-Diamino-6-(5'-triphosphoryl-3',4'-trihydroxy-2'-oxopentyl)-amino-4-oxopyrimidine (R05048, EC 3.5.4.16). Catalysed by GTP cyclohydrolase IA: folE.
4) 2,5-Diamino-6-(5'-triphosphoryl-3',4'-trihydroxy-2'-oxopentyl)-amino-4-oxopyrimidine => 7,8-Dihydroneopterin 3'-triphosphate. 7,8-Dihydroneopterin 3'-triphosphate + H2O <=> 2,5-Diamino-6-(5'-triphosphoryl-3',4'-trihydroxy-2'-oxopentyl)-amino-4-oxopyrimidine (R04639, EC 3.5.4.16). Catalysed by GTP cyclohydrolase IA: folE.
5) 7,8-Dihydroneopterin 3'-triphosphate => Dihydroneopterin phosphate. 7,8-Dihydroneopterin 3'-triphosphate + H2O <=> Dihydroneopterin phosphate + Diphosphate (R04638, EC 3.6.1.67). Catalysed by dihydroneopterin triphosphate diphosphatase: ntpA (CDCO157_2410).
6) Dihydroneopterin phosphate => 7,8-Dihydroneopterin. Reaction R04621. No gene is listed for this step.
Alternative to steps 5-6: 7,8-Dihydroneopterin 3'-triphosphate => 7,8-Dihydroneopterin. 7,8-Dihydroneopterin 3'-triphosphate + 3 H2O <=> 7,8-Dihydroneopterin + 3 Orthophosphate (R04620, EC 3.1.3.1). Catalysed by alkaline phosphatase: CDCO157_0421.
7) 7,8-Dihydroneopterin => 6-(Hydroxymethyl)-7,8-dihydropterin. 7,8-Dihydroneopterin <=> Glycolaldehyde + 6-(Hydroxymethyl)-7,8-dihydropterin (R03504, EC 4.1.2.25). Catalysed by 7,8-dihydroneopterin aldolase/epimerase/oxygenase: folB (CDCO157_3682).
8) 6-(Hydroxymethyl)-7,8-dihydropterin => 6-Hydroxymethyl-7,8-dihydropterin diphosphate. ATP + 6-(Hydroxymethyl)-7,8-dihydropterin <=> AMP + 6-Hydroxymethyl-7,8-dihydropterin diphosphate (R03503, EC 2.7.6.3). Catalysed by 2-amino-4-hydroxy-6-hydroxymethyldihydropteridine diphosphokinase: CDCO157_0144.
9) From the product of step 7: 6-(Hydroxymethyl)-7,8-dihydropterin => Dihydropteroate. 6-(Hydroxymethyl)-7,8-dihydropterin + 4-Aminobenzoate <=> Dihydropteroate + H2O (R03066, EC 2.5.1.15). Catalysed by dihydropteroate synthase: folP (CDCO157_3797).
10) From the product of step 8: 6-Hydroxymethyl-7,8-dihydropterin diphosphate => Dihydropteroate. 6-Hydroxymethyl-7,8-dihydropterin diphosphate + 4-Aminobenzoate <=> Diphosphate + Dihydropteroate (R03067, EC 2.5.1.15). Catalysed by dihydropteroate synthase: folP.
11) Dihydropteroate => Dihydrofolate. ATP + Dihydropteroate + L-Glutamate <=> ADP + Orthophosphate + Dihydrofolate (R02237, EC 6.3.2.12, 6.3.2.17). Catalysed by dihydrofolate synthase / folylpolyglutamate synthase: CDCO157_2963.
12) Dihydrofolate <=> Tetrahydrofolate. Tetrahydrofolate + NAD+ <=> Dihydrofolate + NADH + H+ (R00936, EC 1.5.1.3). Catalysed by dihydrofolate reductase: folA (CDCO157_0050); dihydromonapterin reductase / dihydrofolate reductase: CDCO157_2149. Alternatively: Tetrahydrofolate + NADP+ <=> Dihydrofolate + NADPH + H+ (R00939, EC 1.5.1.3). Catalysed by dihydrofolate reductase: folA; dihydromonapterin reductase / dihydrofolate reductase: CDCO157_2149.

Reaction sequence 2:
1) GTP => Formamidopyrimidine nucleoside triphosphate. Reaction R00428 (folE), as in step 1 of reaction sequence 1.
2) Formamidopyrimidine nucleoside triphosphate => 2,5-Diaminopyrimidine nucleoside triphosphate. Reaction R05046 (folE), as in step 2 of reaction sequence 1.
3) 2,5-Diaminopyrimidine nucleoside triphosphate => 2,5-Diamino-6-(5'-triphosphoryl-3',4'-trihydroxy-2'-oxopentyl)-amino-4-oxopyrimidine. Reaction R05048 (folE), as in step 3 of reaction sequence 1.
4) 2,5-Diamino-6-(5'-triphosphoryl-3',4'-trihydroxy-2'-oxopentyl)-amino-4-oxopyrimidine => 7,8-Dihydroneopterin 3'-triphosphate. Reaction R04639 (folE), as in step 4 of reaction sequence 1.
5) 7,8-Dihydroneopterin 3'-triphosphate => 6-Carboxy-5,6,7,8-tetrahydropterin. 7,8-Dihydroneopterin 3'-triphosphate + H2O <=> 6-Carboxy-5,6,7,8-tetrahydropterin + Acetaldehyde + Triphosphate (R09959, EC 4.1.2.50). Catalysed by 6-pyruvoyltetrahydropterin/6-carboxytetrahydropterin synthase: CDCO157_3380.
6) 6-Carboxy-5,6,7,8-tetrahydropterin => 7-Carboxy-7-carbaguanine. 6-Carboxy-5,6,7,8-tetrahydropterin <=> 7-Carboxy-7-carbaguanine + Ammonia (R10002, EC 4.3.99.3). Catalysed by 7-carboxy-7-deazaguanine synthase: CDCO157_3389.
7) 7-Carboxy-7-carbaguanine => 7-Cyano-7-carbaguanine. 2 ATP + Ammonia + 7-Carboxy-7-carbaguanine <=> 2 AMP + 2 Diphosphate + 7-Cyano-7-carbaguanine (R09978, EC 6.3.4.20). Catalysed by 7-cyano-7-deazaguanine synthase: CDCO157_0486.
8) 7-Cyano-7-carbaguanine => 7-Aminomethyl-7-carbaguanine. 7-Aminomethyl-7-carbaguanine + 2 NADP+ <=> 7-Cyano-7-carbaguanine + 2 NADPH + 2 H+ (R07605, EC 1.7.1.13). Catalysed by 7-cyano-7-deazaguanine reductase: queF (CDCO157_3409).

Further reactions:
GTP => 2,5-Diamino-6-(5-phospho-D-ribosylamino)pyrimidin-4(3H)-one. GTP + 4 H2O <=> Formate + 2,5-Diamino-6-(5-phospho-D-ribosylamino)pyrimidin-4(3H)-one + 2 Orthophosphate (R00425, EC 3.5.4.25). Catalysed by GTP cyclohydrolase II: ribA (CDCO157_1769).
7,8-Dihydroneopterin 3'-triphosphate => 6-Pyruvoyltetrahydropterin. 7,8-Dihydroneopterin 3'-triphosphate <=> 6-Pyruvoyltetrahydropterin + Triphosphate (R04286, EC 4.2.3.12). Catalysed by 6-pyruvoyltetrahydropterin/6-carboxytetrahydropterin synthase: CDCO157_3380.
GTP => (8S)-3',8-Cyclo-7,8-dihydroguanosine 5'-triphosphate. GTP + S-Adenosyl-L-methionine + Reduced acceptor <=> (8S)-3',8-Cyclo-7,8-dihydroguanosine 5'-triphosphate + 5'-Deoxyadenosine + L-Methionine + Acceptor (R09394, EC 4.1.99.22). Catalysed by GTP 3',8-cyclase: moaA (CDCO157_0837).
(8S)-3',8-Cyclo-7,8-dihydroguanosine 5'-triphosphate => Precursor Z. (8S)-3',8-Cyclo-7,8-dihydroguanosine 5'-triphosphate + H2O <=> Precursor Z + Diphosphate (R11372, EC 4.6.1.17). Catalysed by cyclic pyranopterin monophosphate synthase: moaC (CDCO157_0839).
7,8-Dihydroneopterin 3'-triphosphate <=> 7,8-Dihydromonapterin 3'-triphosphate (R11082, EC 5.1.99.7). Catalysed by D-erythro-7,8-dihydroneopterin triphosphate epimerase: folX (CDCO157_2951).
7,8-Dihydroneopterin => 7,8-Dihydroxanthopterin. 7,8-Dihydroneopterin + Oxygen <=> 7,8-Dihydroxanthopterin + Formate + Glycolaldehyde (R11037, EC 1.13.11.81). Catalysed by 7,8-dihydroneopterin aldolase/epimerase/oxygenase: folB.
7,8-Dihydroneopterin <=> 7,8-Dihydromonapterin (R11073, EC 5.1.99.8). Catalysed by 7,8-dihydroneopterin aldolase/epimerase/oxygenase: folB.
7,8-Dihydromonapterin => 5,6,7,8-Tetrahydromonapterin. 5,6,7,8-Tetrahydromonapterin + NADP+ <=> 7,8-Dihydromonapterin + NADPH + H+ (R11019, EC 1.5.1.50). Catalysed by dihydromonapterin reductase / dihydrofolate reductase: CDCO157_2149.
Dihydrofolate <=> Folate. Dihydrofolate + NAD+ <=> Folate + NADH + H+ (R02235, EC 1.5.1.3). Catalysed by dihydrofolate reductase: folA.
Folate => Tetrahydrofolate. Tetrahydrofolate + 2 NAD+ <=> Folate + 2 NADH + 2 H+ (R00937, EC 1.5.1.3). Catalysed by dihydrofolate reductase: folA.
Tetrahydrofolate <=> THF-L-glutamate. ATP + Tetrahydrofolate + L-Glutamate <=> ADP + Orthophosphate + THF-L-glutamate (R00942, EC 6.3.2.17). Catalysed by dihydrofolate synthase / folylpolyglutamate synthase: CDCO157_2963.
Folate => Tetrahydrofolate. Tetrahydrofolate + 2 NADP+ <=> Folate + 2 NADPH + 2 H+ (R00940, EC 1.5.1.3). Catalysed by dihydrofolate reductase: folA.
Dihydrofolate <=> Folate. Dihydrofolate + NADP+ <=> Folate + NADPH + H+ (R02236, EC 1.5.1.3). Catalysed by dihydrofolate reductase: folA.
7,8-Dihydrobiopterin => Tetrahydrobiopterin. Tetrahydrobiopterin + NADP+ <=> 7,8-Dihydrobiopterin + NADPH + H+ (R11765, EC 1.5.1.3). Catalysed by dihydrofolate reductase: folA.
Chorismate => 4-Amino-4-deoxychorismate. Chorismate + L-Glutamine <=> 4-Amino-4-deoxychorismate + L-Glutamate (R01716, EC 2.6.1.85). Catalysed by para-aminobenzoate synthetase component II: CDCO157_3952; para-aminobenzoate synthetase component I: CDCO157_2355.
4-Amino-4-deoxychorismate => 4-Aminobenzoate. 4-Amino-4-deoxychorismate <=> 4-Aminobenzoate + Pyruvate (R05553, EC 4.1.3.38). Catalysed by 4-amino-4-deoxychorismate lyase: CDCO157_1409.
THF-polyglutamate <=> THF-polyglutamate. ATP + THF-polyglutamate(n) + L-Glutamate <=> ADP + Orthophosphate + THF-polyglutamate(n+1) (R04241, EC 6.3.2.17). Catalysed by dihydrofolate synthase / folylpolyglutamate synthase: CDCO157_2963.

Compounds on the reference map, across all species:
GTP; Tetrahydrofolate; 5-Phospho-alpha-D-ribose 1-diphosphate; 4-Hydroxybenzoate; Chorismate; Glycolaldehyde; Dihydrobiopterin; Tetrahydrobiopterin; Dihydrofolate; Folate; 4-Aminobenzoate; Sepiapterin; Dihydropteroate; 5,6,7,8-Tetrahydromethanopterin; 6-(Hydroxymethyl)-7,8-dihydropterin; 2,5-Diamino-6-(5-phospho-D-ribosylamino)pyrimidin-4(3H)-one; Pyrimidodiazepine; 7,8-Dihydrobiopterin; THF-polyglutamate; 6-Pyruvoyltetrahydropterin; 6-Lactoyl-5,6,7,8-tetrahydropterin; 6-Hydroxymethyl-7,8-dihydropterin diphosphate; 7,8-Dihydroneopterin; 7,8-Dihydroneopterin 3'-triphosphate; Formamidopyrimidine nucleoside triphosphate; 2,5-Diaminopyrimidine nucleoside triphosphate; Molybdopterin; Dihydroneopterin phosphate; Neopterin; 7,8-Dihydromethanopterin; 2,5-Diamino-6-(5'-triphosphoryl-3',4'-trihydroxy-2'-oxopentyl)-amino-4-oxopyrimidine; Biopterin; THF-L-glutamate; 4-Amino-4-deoxychorismate; 4a-Hydroxytetrahydrobiopterin; 7-Cyano-7-carbaguanine; 7-Aminomethyl-7-carbaguanine; Molybdoenzyme molybdenum cofactor; Precursor Z; Tetrahydrosarcinapterin; Adenylated molybdopterin; Guanylyl molybdenum cofactor; 6-Carboxy-5,6,7,8-tetrahydropterin; 7-Carboxy-7-carbaguanine; L-threo-Tetrahydrobiopterin; 4-(beta-D-Ribofuranosyl)aniline 5'-phosphate; N-[(7,8-Dihydropterin-6-yl)methyl]-4-(beta-D-ribofuranosyl)aniline 5'-phosphate; 7,8-Dihydroneopterin 2'-phosphate; 7,8-Dihydroneopterin 2',3'-cyclic phosphate; 5,6,7,8-Tetrahydromonapterin; 7,8-Dihydromonapterin; 7,8-Dihydroxanthopterin; 7,8-Dihydromonapterin 3'-triphosphate; 4-(beta-D-Ribofuranosyl)phenol 5'-phosphate; (8S)-3',8-Cyclo-7,8-dihydroguanosine 5'-triphosphate; Cytidylyl molybdenum cofactor; Thio-molybdenum cofactor; 6-(1'-Hydroxy-2'-oxopropyl)-tetrahydropterin

This pathway is Folate biosynthesis - Escherichia coli O157:H7 Xuzhou21 (EHEC).
KEGG pathway elx00790
Class: Metabolism > Metabolism of cofactors and vitamins

Modules complete in this genome:
Tetrahydrofolate biosynthesis, GTP => THF (M00126)
Molybdenum cofactor biosynthesis, GTP => molybdenum cofactor (M00880)
PreQ1 biosynthesis, GTP => 7-Aminomethyl-7-deazaguanine (M00988)

Related pathways:
Purine metabolism; Benzoate degradation; Phenylalanine, tyrosine and tryptophan biosynthesis; One carbon pool by folate; Methane metabolism
